MegaModel for ASV02112;seqs=3053;samples=100 from 1 members (ModelSEED/MicrobiomeNotebooks): Pentose phosphate pathway
Organism: an organism or community that the file does not name
11 reactions and 12 genes.
The model file names no subsystems; reactions are grouped by the subsystem or pathway that their identifiers have in BiGG, VMH, KEGG or MetaCyc, so a group may be only a fragment of its pathway.

- 2-deoxy-D-ribose 5-phosphate(2-) <-> Glyceraldehyde 3-phosphate + Acetaldehyde in the cytosol. 2-Deoxy-D-ribose-5-phosphate acetaldehyde-lyase (EC 4.1.2.4), encoded by BLU78_RS04705.
- 2-Dehydro-3-deoxy-D-gluconate 6-phosphate <-> Glyceraldehyde 3-phosphate + Pyruvate in the cytosol. 2-dehydro-3-deoxy-D-gluconate-6-phosphate (EC 4.1.2.14), encoded by BLU78_RS08425 and BLU78_RS08425.
- Glyceraldehyde 3-phosphate + Sedoheptulose 7-phosphate <-> D-Erythrose 4-phosphate + D-Fructose 6-phosphate in the cytosol. Transaldolase (EC 2.2.1.2), encoded by BLU78_RS01585.
- Sedoheptulose 1,7-bisphosphate <-> Dihydroxyacetone phosphate + D-Erythrose 4-phosphate in the cytosol. Sedoheptulose 1,7-bisphosphate D-glyceraldehyde-3-phosphate-lyase (EC 4.1.2.13), encoded by BLU78_RS10645 or BLU78_RS01185.
- D-Erythrose 4-phosphate + D-xylulose 5-phosphate(2-) <-> D-Fructose 6-phosphate + Glyceraldehyde 3-phosphate in the cytosol. Transketolase (EC 2.2.1.1), encoded by BLU78_RS13065.
- alpha-D-Ribose 5-phosphate + D-xylulose 5-phosphate(2-) <-> Glyceraldehyde 3-phosphate + Sedoheptulose 7-phosphate in the cytosol. Transketolase (EC 2.2.1.1), encoded by BLU78_RS13065.
- Sedoheptulose 7-phosphate + ATP -> ADP + H+ + Sedoheptulose 1,7-bisphosphate in the cytosol. ATPSedoheptulose 7-phosphate 1-phosphotransferase (EC 2.7.1.11), encoded by BLU78_RS07965 or BLU78_RS04495.
- D-Glucose 6-phosphate <-> beta-D-glucose 6-phosphate in the cytosol. alpha-D-Glucose 6-phosphate ketol-isomerase (EC 5.3.1.9), encoded by BLU78_RS09475.
- D-ribulose + ATP -> ADP + H+ + D-ribulose 5-phosphate(2-) in the cytosol. D-Ribulokinase (EC 2.7.1.47), encoded by BLU78_RS05975.
- D-ribulose 5-phosphate(2-) <-> D-xylulose 5-phosphate(2-) in the cytosol. Ribulose 5-Phosphate 3-Epimerase (EC 5.1.3.1), encoded by BLU78_RS03165.
- alpha-D-Ribose 5-phosphate <-> D-ribulose 5-phosphate(2-) in the cytosol. Ribose-5-Phosphate Isomerase (EC 5.3.1.6), encoded by BLU78_RS03310.